Nicotinate and nicotinamide metabolism in an organism or community that the file does not name
Subsystem of PS_utrecht_gapfilled_RCH2-TRHL-2 (NJPBioInfoProjects/bf768_final_project_psimiae_database), a genome-scale metabolic model of an organism or community that the file does not name. It holds 4 reactions.
The model file names no subsystems; reactions are grouped by the subsystem or pathway that their identifiers have in BiGG, VMH, KEGG or MetaCyc, so a group may be only a fragment of its pathway.

reaction | equation | compartment | EC | gene rule | PMID
rxn01265_c0: Nicotinate D-ribonucleotide:diphosphate phosphoribosyltransferase | Niacin + PRPP => Nicotinate ribonucleotide + PPi | cytosol | 2.4.2.11 | - | -
rxn00938_c0: Nicotinamide amidohydrolase | Niacin + NH3 => H2O + Nicotinamide | cytosol | 3.5.1.4, 3.5.1.19 | - | -
rxn00075_c0: NAD+ glycohydrolase | ADPribose + H+ + Nicotinamide => NAD + H2O | cytosol | 3.2.2.5, 3.2.2.6 | - | -
rxn02988_c0: glycerone phosphate:iminosuccinate alkyltransferase (cyclizing) | Quinolinate + Phosphate + 2 H2O => Glycerone-phosphate + Iminoaspartate | cytosol | 2.5.1.72 | - | -